Cardiolipin Biosynthesis CL(14:1(9Z)/16:0/14:1(9Z)/16:0) (SMP0010130, PW010988)

Organism: Saccharomyces cerevisiae
Category: Metabolic

Description:
The biosynthesis of cardiolipin (CL) begins in the endoplasmic reticulum. Glycerone phosphate interacts with an NADPH resulting in the release of NADP and glycerol 3-phosphate. Glycerol 3-phosphate reacts with glycerol-3-phosphate O-acyltransferase resulting in the release of 1-acyl-sn-glycerol 3-phosphate (lysophosphatidic acid or LysoPA). The resulting compound reacts with an acyl-CoA via lysophosphatidate acyltransferase, resulting in the release of a phosphatidic acid (PA or 1,2-diacyl-sn-glycerol 3-phosphate). Phosphatidic acid is transported to the mitochondrial outer membrane. Once in, it gets transported into the mitochondrial inner membrane. The phosphatidic acid reacts with cytidine triphosphate through a phosphatidate cytidyltransferase resulting in the release of a CDP-diacylglycerol (CDP-DG). The resulting compound reacts with a glycerol 3-phosphate through a CDP-diacylglycerol-glycerol-3-phosphate 3-phosphatidyltransferase resulting in the release of cytidine monophosphate and phosphatidylglycerophosphate (PGP). PGP reacts with phosphatidylglycerophosphatase GEP4 resulting in the release of phosphatidylglycerol (PG). PG reacts with a CDP-DG through a cardiolipin synthase resulting in the release of CL and cytidine monophosphate. Cardiolipin remodelling begins with the removal of an acyl chain to form 1-monolysocardiolipin (1-MLCL) via the lipase Cld1p. This is followed by the enzyme Taz1p transferring an acyl chain from a phospholipid (e.g. phosphatidylcholine) to reform cardiolipin.

Steps:
1. Hydrogen Ion + Glycerone phosphate + NADPH => NADP + Glycerol 3-phosphate
2. (2E)-Hexadecenoyl-CoA + Glycerol 3-phosphate => Coenzyme A + 1-palmitoylglycerol 3-phosphate; catalysed by Glycerol-3-phosphate O-acyltransferase (GPT2, SCT1)
3. Palmityl-CoA + 1-palmitoylglycerol 3-phosphate => Coenzyme A + PA(14:1(9Z)/16:0); catalysed by oleoyl-CoA: lysophosphatidate acyltransferase (LOA1, ALE1, TGL4, SLC1, TGL5)
4. Transport: PA(14:1(9Z)/16:0) [Mitochondrial Outer Membrane] => PA(14:1(9Z)/16:0) [Inner Membrane]; transporter: Ups1/Mdm35p heterodimer (UPS1, MDM35)
5. Transport: PA(14:1(9Z)/16:0) [Endoplasmic Reticulum] => PA(14:1(9Z)/16:0) [Mitochondrial Outer Membrane]; transporter: ERMES COMPLEX (MMM1, MDM12, MDM10, MDM34)
6. Cytidine triphosphate + Hydrogen Ion + PA(14:1(9Z)/16:0) => Pyrophosphate + CDP-DG(14:1(9Z)/16:0); catalysed by Phosphatidate cytidylyltransferase (CDS1, TAM41); EC 2.7.7.41
7. CDP-DG(14:1(9Z)/16:0) + Glycerol 3-phosphate => Cytidine monophosphate + PGP(14:1(9Z)/16:0) + Hydrogen Ion; catalysed by CDP-diacylglycerol--glycerol-3-phosphate 3-phosphatidyltransferase (PGS1); EC 2.7.8.5
8. Water + PGP(14:1(9Z)/16:0) => PG(14:1(9Z)/16:0) + Phosphate; catalysed by Phosphatidylglycerophosphatase GEP4, mitochondrial (GEP4); EC 3.1.3.27
9. PG(14:1(9Z)/16:0) + CDP-DG(14:1(9Z)/16:0) => Cytidine monophosphate + Hydrogen Ion + CL(14:1(9Z)/16:0/14:1(9Z)/16:0); catalysed by Cardiolipin synthase (CMP-forming) (CRD1); EC 2.7.8.41
10. CL(14:1(9Z)/16:0/14:1(9Z)/16:0) => CL(14:1(9Z)/16:0/14:1(9Z)/16:0) (the change is not specified)
11. CL(14:1(9Z)/16:0/14:1(9Z)/16:0) => 1-MLCL(0:0/16:0/16:0/16:0); catalysed by lipase Cldp1 (CENPK1137D_3078)
12. 1-MLCL(0:0/16:0/16:0/16:0) => 2-MLCL(16:0/16:0/16:0/0:0)
13. 2-MLCL(16:0/16:0/16:0/0:0) => 2-MLCL(16:0/16:0/16:0/0:0) (the change is not specified)
14. 2-MLCL(16:0/16:0/16:0/0:0) => CL(14:1(9Z)/16:0/14:1(9Z)/16:0); catalysed by transacylase Taz1p (CENPK1137D_1833)

Proteins:
Glycerol-3-phosphate O-acyltransferase 2 (GPT2, P36148); Glycerol-3-phosphate O-acyltransferase 1 (SCT1, P32784); acyl-CoA:lyso-phospholipid acyltransferase (ALE1, Q08548); Probable 1-acyl-sn-glycerol-3-phosphate acyltransferase (SLC1, P33333); Lipase 4 (TGL4, P36165); Lysophosphatidic acid:oleoyl-CoA acyltransferase 1 (LOA1, Q06508); Lipase 5 (TGL5, Q12043); CDP-diacylglycerol--glycerol-3-phosphate 3-phosphatidyltransferase (PGS1, P25578); Phosphatidate cytidylyltransferase, mitochondrial (TAM41, P53230); Phosphatidylglycerophosphatase GEP4, mitochondrial (GEP4, P38812); Protein UPS1, mitochondrial (UPS1, Q05776); Mitochondrial distribution and morphology protein 34 (MDM34, P53083); Phosphatidate cytidylyltransferase (CDS1, P38221); Mitochondrial distribution and morphology protein 35 (MDM35, O60200); Maintenance of mitochondrial morphology protein 1 (MMM1, P41800); Mitochondrial distribution and morphology protein 10 (MDM10, P18409); Mitochondrial distribution and morphology protein 12 (MDM12, Q92328); Cardiolipin synthase (CMP-forming) (CRD1, Q07560); lipase Cldp1 (CENPK1137D_3078, N1P9W4); transacylase Taz1p (CENPK1137D_1833, N1NWI7)

Metabolites:
(2E)-Hexadecenoyl-CoA; 1-MLCL(0:0/16:0/16:0/16:0); 1-palmitoylglycerol 3-phosphate; 2-MLCL(16:0/16:0/16:0/0:0); CDP-DG(14:1(9Z)/16:0); CL(14:1(9Z)/16:0/14:1(9Z)/16:0); Coenzyme A; Cytidine monophosphate; Cytidine triphosphate; Glycerol 3-phosphate; Glycerone phosphate; Hydrogen Ion; NADP; NADPH; PA(14:1(9Z)/16:0); PG(14:1(9Z)/16:0); PGP(14:1(9Z)/16:0); Palmityl-CoA; Phosphate; Pyrophosphate; Water